Path2Models BMID000000140471: Phenylpropanoid biosynthesis
Organism: Cyanothece sp. (strain PCC 7822)
1 reaction and 1 gene.
The model assigns no subsystems; reactions are grouped by the KEGG pathway of their KEGG reaction, so a group may be only a fragment of its pathway. Arrows are two-way because the pipeline did not curate directions.

- H2O + cis-beta-D-glucosyl-2-hydroxycinnamate <=> cis-2-coumarate + D-glucopyranose in the intracellular. beta-D-Glucosyl-2-coumarinate glucohydrolase (EC 3.2.1.21), encoded by Cyan7822_0729.